Cardiolipin Biosynthesis CL(16:0/16:0/20:4(5Z,8Z,11Z,14Z)/22:6(4Z,7Z,10Z,13Z,16Z,19Z)) (SMP0068473, PW069486)

Organism: Mus musculus
Category: Metabolic

Description
Cardiolipin (CL) is an important component of the inner mitochondrial membrane where it constitutes about 20% of the total lipid composition. It is essential for the optimal function of numerous enzymes that are involved in mitochondrial energy metabolism (Wikipedia). Cardiolipin biosynthesis occurs mainly in the mitochondria, but there also exists an alternative synthesis route for CDP-diacylglycerol that takes place in the endoplasmic reticulum. This second route may supplement this pathway. All membrane-localized enzymes are coloured dark green in the image. First, dihydroxyacetone phosphate (or glycerone phosphate) from glycolysis is used by the cytosolic enzyme glycerol-3-phosphate dehydrogenase [NAD(+)] to synthesize sn-glycerol 3-phosphate. Second, the mitochondrial outer membrane enzyme glycerol-3-phosphate acyltransferase esterifies an acyl-group to the sn-1 position of sn-glycerol 3-phosphate to form 1-acyl-sn-glycerol 3-phosphate (lysophosphatidic acid or LPA). Third, the enzyme 1-acyl-sn-glycerol-3-phosphate acyltransferase converts LPA into phosphatidic acid (PA or 1,2-diacyl-sn-glycerol 3-phosphate) by esterifying an acyl-group to the sn-2 position of the glycerol backbone. PA is then transferred to the inner mitochondrial membrane to continue cardiolipin synthesis. Fourth, magnesium-dependent phosphatidate cytidylyltransferase catalyzes the conversion of PA into CDP-diacylglycerol. Fifth, CDP-diacylglycerol--glycerol-3-phosphate 3-phosphatidyltransferase synthesizes phosphatidylglycerophosphate (PGP). Sixth, phosphatidylglycerophosphatase and protein-tyrosine phosphatase dephosphorylates PGP to form phosphatidylglycerol (PG). Last, cardiolipin synthase catalyzes the synthesis of cardiolipin by transferring a phosphatidyl group from a second CDP-diacylglycerol to PG. It requires a divalent metal cation cofactor.

Proteins
Glycerol-3-phosphate acyltransferase 1, mitochondrial (Gpam, Q61586); Phosphatidylglycerophosphatase and protein-tyrosine phosphatase 1 (Ptpmt1, Q66GT5); CDP-diacylglycerol--glycerol-3-phosphate 3-phosphatidyltransferase, mitochondrial (Pgs1, Q8BHF7); Phosphatidate cytidylyltransferase 2 (Cds2, Q99L43); 1-acyl-sn-glycerol-3-phosphate acyltransferase epsilon (Agpat5, Q9D1E8); Cardiolipin synthase (CMP-forming) (Crls1, Q80ZM8); Glycerol-3-phosphate dehydrogenase [NAD(+)], cytoplasmic (Gpd1, P13707)

Metabolites
CDP-DG(16:0/16:0); CDP-DG(20:4(5Z,8Z,11Z,14Z)/22:6(4Z,7Z,10Z,13Z,16Z,19Z)); CL(16:0/16:0/20:4(5Z,8Z,11Z,14Z)/22:6(4Z,7Z,10Z,13Z,16Z,19Z)); Coenzyme A; Cytidine monophosphate; Cytidine triphosphate; Dihydroxyacetone phosphate; Glycerol 3-phosphate; Hydrogen Ion; LPA(16:0/0:0); NAD; NADH; PA(16:0/16:0); PG(16:0/16:0); PGP(16:0/16:0); Palmityl-CoA; Phosphate; Pyrophosphate; Water

Reactions
1. NADH + Dihydroxyacetone phosphate + Hydrogen Ion => NAD + Glycerol 3-phosphate; enzyme: Glycerol-3-phosphate dehydrogenase [NAD(+)], cytoplasmic (Gpd1)
2. Palmityl-CoA + Glycerol 3-phosphate => Coenzyme A + LPA(16:0/0:0); enzyme: Glycerol-3-phosphate acyltransferase 1, mitochondrial (Gpam)
3. Palmityl-CoA + LPA(16:0/0:0) => Coenzyme A + PA(16:0/16:0); enzyme: 1-acyl-sn-glycerol-3-phosphate acyltransferase epsilon (Agpat5)
4. Transport: PA(16:0/16:0) [Mitochondrial Outer Membrane] => PA(16:0/16:0) [Mitochondrial Inner Membrane]
5. Cytidine triphosphate + PA(16:0/16:0) => Pyrophosphate + CDP-DG(16:0/16:0); enzyme: Phosphatidate cytidylyltransferase 2 (Cds2); EC 2.7.7.41
6. Glycerol 3-phosphate + CDP-DG(16:0/16:0) => Cytidine monophosphate + PGP(16:0/16:0); enzyme: CDP-diacylglycerol--glycerol-3-phosphate 3-phosphatidyltransferase, mitochondrial (Pgs1); EC 2.7.8.5
7. Water + PGP(16:0/16:0) => PG(16:0/16:0) + Phosphate; enzyme: Phosphatidylglycerophosphatase and protein-tyrosine phosphatase 1 (Ptpmt1)
8. CDP-DG(20:4(5Z,8Z,11Z,14Z)/22:6(4Z,7Z,10Z,13Z,16Z,19Z)) + PG(16:0/16:0) => Cytidine monophosphate + CL(16:0/16:0/20:4(5Z,8Z,11Z,14Z)/22:6(4Z,7Z,10Z,13Z,16Z,19Z)); enzyme: Cardiolipin synthase (CMP-forming) (Crls1)

Linked pathways
Glycolysis via Dihydroxyacetone phosphate